One subsystem of AGORA2 Escherichia coli DEC14C, a genome-scale metabolic model of Escherichia coli DEC14C, version 2.01: 9 reactions and 21 genes.

1. N-acetylglutamate synthase, EC 2.3.1.1
   Acetyl-CoA + L-glutamate -> N-acetyl-L-glutamate(2-) + Coenzyme A + proton  (cytosol)
   Genes: 868203.3.3266_1.peg
   MetaNetX MNXR30582

2. Acetylornithine deacetylase, reversible, EC 3.5.1.14, 3.5.1.16
   N(2)-acetyl-L-ornithine + Water <-> Acetate + Ornithine  (cytosol)
   Genes: 868203.3.1580_14.peg or 868203.3.2124_10.peg or 868203.3.3099_14.peg or 868203.3.3911_8.peg
   MetaNetX MNXR30607

3. Glycine Amidinotransferase, Cytosolic, EC 2.1.4.1
   L-arginine + Glycine <-> guanidinoacetic acid + Ornithine  (cytosol)
   Genes: WP_000130189.1 or BD97_RS22605 or BD97_RS02320 or BD97_RS18580 or BD97_RS10265
   MetaNetX MNXR100312

4. ornithine carbamoyltransferase, EC 2.1.3.3
   Carbamoyl phosphate + Ornithine <-> L-citrulline + proton + hydrogenphosphate  (cytosol)
   Genes: 868203.3.5041_21.peg
   MetaNetX MNXR51003

5. Ornithine Decarboxylase, EC 4.1.1.17
   proton + Ornithine -> Carbon dioxide + Putrescine  (cytosol)
   Genes: (BD97_RS19220 or WP_001297242.1 or WP_000839757.1 or BD97_RS07840) or (WP_001120711.1 or BD97_RS08520)
   Rhea 22967; KEGG R00670; MetaNetX MNXR102209

6. Spermidine Synthase, EC 2.5.1.16
   S-Adenosylmethioninamine + Putrescine -> 5-Methylthioadenosine + proton + Spermidine  (cytosol)
   Genes: WP_000956207.1 or BD97_RS22080
   KEGG R01920; MetaNetX MNXR95860

7. N-acetyl-g-glutamyl-phosphate reductase, EC 1.2.1.38
   2-acetamido-5-oxopentanoate + Nicotinamide adenine dinucleotide phosphate + hydrogenphosphate <-> N-acetyl-L-gamma-glutamyl phosphate(3-) + proton + Nicotinamide adenine dinucleotide phosphate - reduced  (cytosol)
   Genes: 868203.3.4680.peg
   MetaNetX MNXR571

8. L-Glutamate 5-Semialdehyde Dehydratase (Spontaneous)
   L-Glutamate 5-semialdehyde -> 1-Pyrroline-5-carboxylate + Water + proton  (cytosol)
   Rhea 28237; KEGG R03314; MetaNetX MNXR99897

9. L-Glutamine:Pyruvate Aminotransferase, EC 2.6.1.15
   L-glutamine + Pyruvate -> 2-oxoglutaramate + L-alanine  (cytosol)
   Genes: WP_000069228.1
   KEGG R00576; MetaNetX MNXR105309

Subsystem: Urea cycle